AGORA2 Helicobacter pylori CPY3281: Bile acid metabolism
Organism: Helicobacter pylori CPY3281
3 reactions and 1 gene.
Reactions are grouped by the subsystem they have in other AGORA2 strains.

1. 7alpha,12alpha-dihydroxy-3-oxochol-4-enoate hydro-lyase
   7alpha,12alpha-Dihydroxy-3-oxochol-4-enoate ⇌ H2O + 12alpha-Hydroxy-3-oxochola-4,6-dienoate  (cytoplasm)
   Genes: WP_000955573.1

2. Glycodeoxycholate hydrolysis by bile salt hydrolase (EC 3.5.1.24), periplasmatic
   Glycodeoxycholic Acid + H2O → deoxycholic acid + Glycine + H+  (periplasm)

3. Taurodeoxycholate hydrolysis by bile salt hydrolase (EC 3.5.1.24), periplasmatic
   H2O + Taurodeoxycholic acid → deoxycholic acid + Taurine  (periplasm)